# Cardiolipin Biosynthesis CL(i-13:0/19:0/19:0/19:0) (SMP0328058)

Organism: Mus musculus
Category: Metabolite Pathway / Metabolic

## Description
Cardiolipin (CL) is an important component of the inner mitochondrial membrane where it constitutes about 20% of the total lipid composition. It is essential for the optimal function of numerous enzymes that are involved in mitochondrial energy metabolism (Wikipedia). Cardiolipin biosynthesis occurs mainly in the mitochondria, but there also exists an alternative synthesis route for CDP-diacylglycerol that takes place in the endoplasmic reticulum. This second route may supplement this pathway. All membrane-localized enzymes are coloured dark green in the image. First, dihydroxyacetone phosphate (or glycerone phosphate) from glycolysis is used by the cytosolic enzyme glycerol-3-phosphate dehydrogenase [NAD(+)] to synthesize sn-glycerol 3-phosphate. Second, the mitochondrial outer membrane enzyme glycerol-3-phosphate acyltransferase esterifies an acyl-group to the sn-1 position of sn-glycerol 3-phosphate to form 1-acyl-sn-glycerol 3-phosphate (lysophosphatidic acid or LPA). Third, the enzyme 1-acyl-sn-glycerol-3-phosphate acyltransferase converts LPA into phosphatidic acid (PA or 1,2-diacyl-sn-glycerol 3-phosphate) by esterifying an acyl-group to the sn-2 position of the glycerol backbone. PA is then transferred to the inner mitochondrial membrane to continue cardiolipin synthesis. Fourth, magnesium-dependent phosphatidate cytidylyltransferase catalyzes the conversion of PA into CDP-diacylglycerol. Fifth, CDP-diacylglycerol--glycerol-3-phosphate 3-phosphatidyltransferase synthesizes phosphatidylglycerophosphate (PGP). Sixth, phosphatidylglycerophosphatase and protein-tyrosine phosphatase dephosphorylates PGP to form phosphatidylglycerol (PG). Last, cardiolipin synthase catalyzes the synthesis of cardiolipin by transferring a phosphatidyl group from a second CDP-diacylglycerol to PG. It requires a divalent metal cation cofactor.

## References
PMID 3027100, PMID 3755721, PMID 3015943, PMID 1721057, PMID 16682971, PMID 16141072